Tyrosine, Tryptophan, and Phenylalanine Metabolism in Escherichia coli (genome 562.20517)
Subsystem of BiGGr 562_20517, a genome-scale metabolic model of Escherichia coli (genome 562.20517). It holds 24 reactions and 24 genes.

- D-erythrose 4-phosphate(2-) + water + phosphonatoenolpyruvate → 7-phospho-2-dehydro-3-deoxy-D-arabino-heptonate + hydrogenphosphate in the cytosol. 3-deoxy-D-arabino-heptulosonate 7-phosphate synthetase (EC 2.5.1.54), encoded by EMLEAOCG_00410 or EMLEAOCG_02771 or EMLEAOCG_01468.
- 7-phospho-2-dehydro-3-deoxy-D-arabino-heptonate → 3-dehydroquinate + hydrogenphosphate in the cytosol. 3-dehydroquinate synthase (EC 4.2.3.4), encoded by EMLEAOCG_04694.
- 3-dehydroquinate → 3-dehydroshikimate + water in the cytosol. 3-dehydroquinate dehydratase, irreversible (EC 4.2.1.10), encoded by EMLEAOCG_01480.
- 3-dehydroshikimate + hydron + NADPH(4-) ⇌ NADP(3-) + shikimate in the cytosol. shikimate dehydrogenase (EC 1.1.1.25, 1.1.1.282), encoded by EMLEAOCG_04788 or EMLEAOCG_01481.
- NADP(3-) + (-)-quinic acid → 3-dehydroquinate + 2 hydron + NADPH(4-) in the cytosol. Quinate dehydrogenase (NADP), encoded by EMLEAOCG_01481.
- 1-(2-carboxylatophenylamino)-1-deoxy-D-ribulose 5-phosphate(3-) + hydron → (1S,2R)-1-C-(indol-3-yl)glycerol 3-phosphate(2-) + carbon dioxide + water in the cytosol. indole-3-glycerol-phosphate synthase (EC 4.1.1.48), encoded by EMLEAOCG_01930.
- (1S,2R)-1-C-(indol-3-yl)glycerol 3-phosphate(2-) → glyceraldehyde 3-phosphate(2-) + 3H-indole in the cytosol. tryptophan synthase (indoleglycerol phosphate) (EC 4.1.2.8, 4.2.1.20), encoded by EMLEAOCG_01932 and EMLEAOCG_01931.
- water + L-tryptophan zwitterion ⇌ 3H-indole + ammonium + pyruvate in the cytosol. Tryptophanase (L-tryptophan) (EC 4.1.99.1), encoded by EMLEAOCG_04279.
- 3H-indole + L-serine → water + L-tryptophan zwitterion in the cytosol. tryptophan synthase (indole) (EC 4.2.1.122, 4.2.1.20), encoded by EMLEAOCG_01932 and EMLEAOCG_01931.
- (1S,2R)-1-C-(indol-3-yl)glycerol 3-phosphate(2-) + L-serine → glyceraldehyde 3-phosphate(2-) + water + L-tryptophan zwitterion in the cytosol. tryptophan synthase (indoleglycerol phosphate) (EC 4.2.1.20), encoded by EMLEAOCG_01932 and EMLEAOCG_01931.
- hydron + prephenate(2-) → carbon dioxide + water + keto-phenylpyruvate in the cytosol. prephenate dehydratase (EC 4.2.1.51, 4.2.1.91), encoded by EMLEAOCG_00412.
- 2-oxoglutarate(2-) + L-phenylalanine zwitterion ⇌ L-glutamate(1-) + keto-phenylpyruvate in the cytosol. phenylalanine transaminase (EC 2.6.1.1, 2.6.1.5, 2.6.1.57), encoded by EMLEAOCG_03912 or EMLEAOCG_02532 or EMLEAOCG_04214.
- 2-oxoglutarate(2-) + L-tyrosine ⇌ 3-(4-hydroxyphenyl)pyruvate + L-glutamate(1-) in the cytosol. tyrosine transaminase (EC 2.6.1.1, 2.6.1.5, 2.6.1.57), encoded by EMLEAOCG_03912 or EMLEAOCG_02532 or EMLEAOCG_04214.
- ATP(4-) + shikimate → ADP(3-) + hydron + 3-phosphonatoshikimate(3-) in the cytosol. shikimate kinase (EC 2.7.1.71), encoded by EMLEAOCG_04693 or EMLEAOCG_03117.
- phosphonatoenolpyruvate + 3-phosphonatoshikimate(3-) ⇌ 5-O-(1-carboxylatovinyl)-3-phosphonatoshikimate + hydrogenphosphate in the cytosol. 3-phosphoshikimate 1-carboxyvinyltransferase (EC 2.5.1.19), encoded by EMLEAOCG_02553.
- 5-O-(1-carboxylatovinyl)-3-phosphonatoshikimate → chorismate(2-) + hydrogenphosphate in the cytosol. chorismate synthase (EC 4.2.3.5), encoded by EMLEAOCG_00702.
- chorismate(2-) + L-glutamine → anthranilate + L-glutamate(1-) + hydron + pyruvate in the cytosol. anthranilate synthase (EC 4.1.3.27), encoded by EMLEAOCG_01929 and EMLEAOCG_01928.
- anthranilate + 5-O-phosphonato-alpha-D-ribofuranosyl diphosphate(5-) → diphosphate(3-) + N-(5-phosphonato-beta-D-ribosyl)anthranilate in the cytosol. anthranilate phosphoribosyltransferase (EC 2.4.2.18), encoded by EMLEAOCG_01929.
- N-(5-phosphonato-beta-D-ribosyl)anthranilate → 1-(2-carboxylatophenylamino)-1-deoxy-D-ribulose 5-phosphate(3-) in the cytosol. phosphoribosylanthranilate isomerase (irreversible) (EC 5.3.1.24), encoded by EMLEAOCG_01930.
- acetyl-CoA(4-) + anthranilate → N-acetylanthranilate + coenzyme A(4-) in the cytosol. acetyl-CoA:anthranilate acetyltransferase, encoded by EMLEAOCG_01764.
- chorismate(2-) → prephenate(2-) in the cytosol. chorismate mutase (EC 5.4.99.5), encoded by EMLEAOCG_00412 or EMLEAOCG_00411.
- NAD(1-) + prephenate(2-) → 3-(4-hydroxyphenyl)pyruvate + carbon dioxide + NADH(2-) in the cytosol. prephenate dehydrogenase (EC 1.3.1.12), encoded by EMLEAOCG_00411.
- water + O(4)-phosphonatotyrosine(2-) → hydrogenphosphate + L-tyrosine in the periplasm. phospho-L-tyrosine phosphatase (periplasmic), encoded by EMLEAOCG_03910.
- NAD(1-) + (-)-quinic acid → 3-dehydroquinate + 2 hydron + NADH(2-) in the cytosol. Quinate dehydrogenase (EC 1.1.1.24, 1.1.1.282), encoded by EMLEAOCG_01481.

Genes: EMLEAOCG_04788, EMLEAOCG_01481, EMLEAOCG_04279, EMLEAOCG_01932, EMLEAOCG_01931, EMLEAOCG_02553, EMLEAOCG_01929, EMLEAOCG_01928, EMLEAOCG_00412, EMLEAOCG_00411, EMLEAOCG_00702, EMLEAOCG_01930, EMLEAOCG_01480, EMLEAOCG_00410, EMLEAOCG_02771, EMLEAOCG_01468, EMLEAOCG_03912, EMLEAOCG_02532, EMLEAOCG_04214, EMLEAOCG_01764, EMLEAOCG_03910, EMLEAOCG_04693, EMLEAOCG_03117, EMLEAOCG_04694